657316.3 (emmamglass/PATHGENN): Butanoate metabolism
Organism: Megamonas hypermegale ART12/1
6 reactions and 3 genes.
The model file names no subsystems; reactions are grouped by the subsystem or pathway that their identifiers have in BiGG, VMH, KEGG or MetaCyc, so a group may be only a fragment of its pathway.
Identifiers like rfs:C1I64_07255 are KEGG genes, often of other species, which seem to stand in for this genome's matching genes.

1. (S,S)-Butane-2,3-diol:NAD+ oxidoreductase, EC 1.1.1.76
   (S,S)-2,3-Butanediol + NAD <=> NADH + H+ + ACTN  (cytosol)
   Genes: rfs:C1I64_07255

2. Acetoin:NAD+ oxidoreductase, EC 1.1.1.-, 1.1.1.304, 1.1.1.5
   ACTN + NAD <=> DTYL + NADH + H+  (cytosol)
   Genes: rfs:C1I64_07255

3. (R)-Acetoin:NAD+ oxidoreductase, EC 1.1.1.303
   (-)-acetoin + NAD <=> NADH + H+ + DTYL  (cytosol)
   Genes: rfs:C1I64_07255

4. (R,R)-Butane-2,3-diol:NAD+ oxidoreductase, EC 1.1.1.4
   BDOH + NAD <=> NADH + H+ + ACTN  (cytosol)
   Genes: rfs:C1I64_07255

5. rxn02527, EC 1.1.1.-
   Butanal + NADH + H+ <=> n-Butanol + NAD  (cytosol)
   Genes: cbt:CLH_2278 or spoa:EQM13_17030

6. ENZRXN-201-RXN, EC 1.1.1.-
   NADPH + H+ + Butanal <=> NADP + n-Butanol  (cytosol)
   Genes: cbt:CLH_2278 or spoa:EQM13_17030